AGORA2 Helicobacter pylori BCS100H1: Fatty acid synthesis
Organism: Helicobacter pylori BCS100H1
99 reactions and 6 genes.
Reactions are grouped by the subsystem they have in other AGORA2 strains.

- 2-methylpropionyl-ACP,isobutyryl-ACP + proton + Malonyl-[acyl-carrier protein] -> 4-methyl-3-oxo-pentanoyl-ACP + acyl carrier protein + Carbon dioxide in the cytoplasm. 2-methylpropionyl-ACPmalonyl-[acyl-carrier-protein] C-acyltransferase (decarboxylating) (EC 2.3.1.41), encoded by HPBCS100H1_RS04805 and HPBCS100H1_RS01410. MetaNetX MNXR47568.
- 4-methyl-3-oxo-pentanoyl-ACP + proton + Nicotinamide adenine dinucleotide phosphate - reduced <-> 4-methyl-3-hydroxy-pentanoyl-ACP + Nicotinamide adenine dinucleotide phosphate in the cytoplasm. 4-methyl-3-oxo-pentanoyl-ACPNADP+ oxidoreductase (EC 1.1.1.100), encoded by HPBCS100H1_RS04795 or HPBCS100H1_RS02585. MetaNetX MNXR27684.
- 3-methylbutanoyl-ACP,isovaleryl-ACP + proton + Malonyl-[acyl-carrier protein] -> 5-methyl-3-oxo-hexanoyl-ACP + acyl carrier protein + Carbon dioxide in the cytoplasm. 3-methylbutanoyl-ACPmalonyl-[acyl-carrier-protein] C-acyltransferase (decarboxylating) (EC 2.3.1.41), encoded by HPBCS100H1_RS04805 and HPBCS100H1_RS01410. MetaNetX MNXR47561.
- 5-methyl-3-oxo-hexanoyl-ACP + proton + Nicotinamide adenine dinucleotide phosphate - reduced <-> 5-methyl-3-hydroxy-hexanoyl-ACP + Nicotinamide adenine dinucleotide phosphate in the cytoplasm. 5-methyl-3-oxo-hexanoyl-ACPNADP+ oxidoreductase (EC 1.1.1.100), encoded by HPBCS100H1_RS04795 or HPBCS100H1_RS02585. MetaNetX MNXR27659.
- 5-methyl-3-hydroxy-hexanoyl-ACP -> 5-methyl-trans-hex-2-enoyl-ACP + Water in the cytoplasm. 5-methyl-3-hydroxy-hexanoyl-ACP hydro-lyase (EC 4.2.1.59), no gene assigned. MetaNetX MNXR27660.
- 5-methyl-trans-hex-2-enoyl-ACP + proton + Nicotinamide adenine dinucleotide - reduced -> 5-methyl-hexanoyl-ACP + Nicotinamide adenine dinucleotide in the cytoplasm. 5-methyl-trans-hex-2-enoyl-ACPNAD+ oxidoreductase (A-specific) (EC 1.3.1.9), encoded by HPBCS100H1_RS01375. MetaNetX MNXR27713.
- 5-methyl-hexanoyl-ACP + proton + Malonyl-[acyl-carrier protein] -> 7-methyl-3-oxo-octanoyl-ACP + acyl carrier protein + Carbon dioxide in the cytoplasm. 5-methyl-hexanoyl-ACPmalonyl-[acyl-carrier-protein] C-acyltransferase (decarboxylating) (EC 2.3.1.41), encoded by HPBCS100H1_RS04805 and HPBCS100H1_RS01410. MetaNetX MNXR47562.
- 7-methyl-3-oxo-octanoyl-ACP + proton + Nicotinamide adenine dinucleotide phosphate - reduced <-> 7-methyl-3-hydroxy-octanoyl-ACP + Nicotinamide adenine dinucleotide phosphate in the cytoplasm. 7-methyl-3-oxo-octanoyl-ACPNADP+ oxidoreductase (EC 1.1.1.100), encoded by HPBCS100H1_RS02585 or HPBCS100H1_RS04795. MetaNetX MNXR27663.
- 7-methyl-3-hydroxy-octanoyl-ACP -> 7-methyl-trans-oct-2-enoyl-ACP + Water in the cytoplasm. 7-methyl-3-hydroxy-octanoyl-ACP hydro-lyase (EC 4.2.1.59), no gene assigned. MetaNetX MNXR27664.
- 7-methyl-trans-oct-2-enoyl-ACP + proton + Nicotinamide adenine dinucleotide - reduced -> 7-methyl-octanoyl-ACP + Nicotinamide adenine dinucleotide in the cytoplasm. 7-methyl-trans-oct-2-enoyl-ACPNAD+ oxidoreductase (A-specific) (EC 1.3.1.9), encoded by HPBCS100H1_RS01375. MetaNetX MNXR27714.
- 7-methyl-octanoyl-ACP + proton + Malonyl-[acyl-carrier protein] -> 9-methyl-3-oxo-decanoyl-ACP + acyl carrier protein + Carbon dioxide in the cytoplasm. 7-methyl-octanoyl-ACPmalonyl-[acyl-carrier-protein] C-acyltransferase (decarboxylating) (EC 2.3.1.41), encoded by HPBCS100H1_RS01410 and HPBCS100H1_RS04805. MetaNetX MNXR47563.
- 9-methyl-3-oxo-decanoyl-ACP + proton + Nicotinamide adenine dinucleotide phosphate - reduced <-> 9-methyl-3-hydroxy-decanoyl-ACP + Nicotinamide adenine dinucleotide phosphate in the cytoplasm. 9-methyl-3-oxo-decanoyl-ACPNADP+ oxidoreductase (EC 1.1.1.100), encoded by HPBCS100H1_RS04795 or HPBCS100H1_RS02585. MetaNetX MNXR27667.
- 9-methyl-3-hydroxy-decanoyl-ACP -> 9-methyl-trans-dec-2-enoyl-ACP + Water in the cytoplasm. 9-methyl-3-hydroxy-decanoyl-ACP hydro-lyase (EC 4.2.1.59), no gene assigned. MetaNetX MNXR27668.
- 9-methyl-trans-dec-2-enoyl-ACP + proton + Nicotinamide adenine dinucleotide - reduced -> 9-methyl-decanoyl-ACP + Nicotinamide adenine dinucleotide in the cytoplasm. 9-methyl-trans-dec-2-enoyl-ACPNAD+ oxidoreductase (A-specific) (EC 1.3.1.9), encoded by HPBCS100H1_RS01375. MetaNetX MNXR27715.
- 9-methyl-decanoyl-ACP + proton + Malonyl-[acyl-carrier protein] -> 11-methyl-3-oxo-dodecanoyl-ACP + acyl carrier protein + Carbon dioxide in the cytoplasm. 9-methyl-decanoyl-ACPmalonyl-[acyl-carrier-protein] C-acyltransferase (decarboxylating) (EC 2.3.1.41), encoded by HPBCS100H1_RS04805 and HPBCS100H1_RS01410. MetaNetX MNXR47564.
- 11-methyl-3-oxo-dodecanoyl-ACP + proton + Nicotinamide adenine dinucleotide phosphate - reduced <-> 11-methyl-3-hydroxy-dodecanoyl-ACP + Nicotinamide adenine dinucleotide phosphate in the cytoplasm. 11-methyl-3-oxo-dodecanoyl-ACPNADP+ oxidoreductase (EC 1.1.1.100), encoded by HPBCS100H1_RS02585 or HPBCS100H1_RS04795. MetaNetX MNXR27671.
- 11-methyl-3-hydroxy-dodecanoyl-ACP -> 11-methyl-trans-dodec-2-enoyl-ACP + Water in the cytoplasm. 11-methyl-3-hydroxy-dodecanoyl-ACP hydro-lyase (EC 4.2.1.59), no gene assigned. MetaNetX MNXR27672.
- 11-methyl-trans-dodec-2-enoyl-ACP + proton + Nicotinamide adenine dinucleotide - reduced -> 11-methyl-dodecanoyl-ACP + Nicotinamide adenine dinucleotide in the cytoplasm. 11-methyl-trans-dodec-2-enoyl-ACPNAD+ oxidoreductase (A-specific) (EC 1.3.1.9), encoded by HPBCS100H1_RS01375. MetaNetX MNXR27716.
- 11-methyl-dodecanoyl-ACP + proton + Malonyl-[acyl-carrier protein] -> 13-methyl-3-oxo-tetra-decanoyl-ACP + acyl carrier protein + Carbon dioxide in the cytoplasm. 11-methyl-dodecanoyl-ACPmalonyl-[acyl-carrier-protein] C-acyltransferase (decarboxylating) (EC 2.3.1.41), encoded by HPBCS100H1_RS01410 and HPBCS100H1_RS04805. MetaNetX MNXR47565.
- 13-methyl-3-oxo-tetra-decanoyl-ACP + proton + Nicotinamide adenine dinucleotide phosphate - reduced <-> 13-methyl-3-hydroxy-tetra-decanoyl-ACP + Nicotinamide adenine dinucleotide phosphate in the cytoplasm. 13-methyl-3-oxo-tetra-decanoyl-ACPNADP+ oxidoreductase (EC 1.1.1.100), encoded by HPBCS100H1_RS04795 or HPBCS100H1_RS02585. MetaNetX MNXR27675.
- 13-methyl-3-hydroxy-tetra-decanoyl-ACP -> 13-methyl-trans-tetra-dec-2-enoyl-ACP + Water in the cytoplasm. 13-methyl-3-hydroxy-tetra-decanoyl-ACP hydro-lyase (EC 4.2.1.59), no gene assigned. MetaNetX MNXR27676.
- 13-methyl-trans-tetra-dec-2-enoyl-ACP + proton + Nicotinamide adenine dinucleotide - reduced -> 13-methyl-tetra-decanoyl-ACP + Nicotinamide adenine dinucleotide in the cytoplasm. 13-methyl-trans-tetra-dec-2-enoyl-ACPNAD+ oxidoreductase (A-specific) (EC 1.3.1.9), encoded by HPBCS100H1_RS01375. MetaNetX MNXR27717.
- 13-methyl-tetra-decanoyl-ACP + proton + Malonyl-[acyl-carrier protein] -> 15-methyl-3-oxo-hexa-decanoyl-ACP + acyl carrier protein + Carbon dioxide in the cytoplasm. 13-methyl-tetra-decanoyl-ACPmalonyl-[acyl-carrier-protein] C-acyltransferase (decarboxylating) (EC 2.3.1.41), encoded by HPBCS100H1_RS04805 and HPBCS100H1_RS01410. MetaNetX MNXR47566.
- 15-methyl-3-oxo-hexa-decanoyl-ACP + proton + Nicotinamide adenine dinucleotide phosphate - reduced <-> 15-methyl-3-hydroxy-hexa-decanoyl-ACP + Nicotinamide adenine dinucleotide phosphate in the cytoplasm. 15-methyl-3-oxo-hexa-decanoyl-ACPNADP+ oxidoreductase (EC 1.1.1.100), encoded by HPBCS100H1_RS04795 or HPBCS100H1_RS02585. MetaNetX MNXR27679.
- 15-methyl-3-hydroxy-hexa-decanoyl-ACP -> 15-methyl-trans-hexa-dec-2-enoyl-ACP + Water in the cytoplasm. 15-methyl-3-hydroxy-hexa-decanoyl-ACP hydro-lyase (EC 4.2.1.59), no gene assigned. MetaNetX MNXR27680.
- 15-methyl-trans-hexa-dec-2-enoyl-ACP + proton + Nicotinamide adenine dinucleotide - reduced -> 15-methyl-hexa-decanoyl-ACP + Nicotinamide adenine dinucleotide in the cytoplasm. 15-methyl-trans-hexa-dec-2-enoyl-ACPNAD+ oxidoreductase (A-specific) (EC 1.3.1.9), encoded by HPBCS100H1_RS01375. MetaNetX MNXR27718.
- 2-methylbutanoyl-ACP,2-methylbutyryl-ACP + proton + Malonyl-[acyl-carrier protein] -> 4-methyl-3-oxo-hexanoyl-ACP + acyl carrier protein + Carbon dioxide in the cytoplasm. 4-methyl-3-oxo-hexanoyl-ACPmalonyl-[acyl-carrier-protein] C-acyltransferase (decarboxylating) (EC 2.3.1.41), encoded by HPBCS100H1_RS04805 and HPBCS100H1_RS01410. MetaNetX MNXR47554.
- 4-methyl-3-oxo-hexanoyl-ACP + proton + Nicotinamide adenine dinucleotide phosphate - reduced <-> 4-methyl-3-hydroxy-hexanoyl-ACP + Nicotinamide adenine dinucleotide phosphate in the cytoplasm. 4-methyl-3-oxo-hexanoyl-ACPNADP+ oxidoreductase (EC 1.1.1.100), encoded by HPBCS100H1_RS04795 or HPBCS100H1_RS02585. MetaNetX MNXR27634.
- 4-methyl-3-hydroxy-hexanoyl-ACP -> 4-methyl-trans-hex-2-enoyl-ACP + Water in the cytoplasm. 4-methyl-3-hydroxy-hexanoyl-ACP hydro-lyase (EC 4.2.1.59), no gene assigned. MetaNetX MNXR27635.
- 4-methyl-trans-hex-2-enoyl-ACP + proton + Nicotinamide adenine dinucleotide - reduced -> 4-methyl-hexanoyl-ACP + Nicotinamide adenine dinucleotide in the cytoplasm. 4-methyl-trans-hex-2-enoyl-ACPNAD+ oxidoreductase (A-specific) (EC 1.3.1.9), encoded by HPBCS100H1_RS01375. MetaNetX MNXR27707.
- 4-methyl-hexanoyl-ACP + proton + Malonyl-[acyl-carrier protein] -> 6-methyl-3-oxo-octanoyl-ACP + acyl carrier protein + Carbon dioxide in the cytoplasm. 4-methyl-hexanoyl-ACPmalonyl-[acyl-carrier-protein] C-acyltransferase (decarboxylating) (EC 2.3.1.41), encoded by HPBCS100H1_RS04805 and HPBCS100H1_RS01410. MetaNetX MNXR47555.
- 6-methyl-3-oxo-octanoyl-ACP + proton + Nicotinamide adenine dinucleotide phosphate - reduced <-> 6-methyl-3-hydroxy-octanoyl-ACP + Nicotinamide adenine dinucleotide phosphate in the cytoplasm. 6-methyl-3-oxo-octanoyl-ACPNADP+ oxidoreductase (EC 1.1.1.100), encoded by HPBCS100H1_RS02585 or HPBCS100H1_RS04795. MetaNetX MNXR27638.
- 6-methyl-3-hydroxy-octanoyl-ACP -> 6-methyl-trans-oct-2-enoyl-ACP + Water in the cytoplasm. 6-methyl-3-hydroxy-octanoyl-ACP hydro-lyase (EC 4.2.1.59), no gene assigned. MetaNetX MNXR27639.
- 6-methyl-trans-oct-2-enoyl-ACP + proton + Nicotinamide adenine dinucleotide - reduced -> 6-methyl-octanoyl-ACP + Nicotinamide adenine dinucleotide in the cytoplasm. 6-methyl-trans-oct-2-enoyl-ACPNAD+ oxidoreductase (A-specific) (EC 1.3.1.9), encoded by HPBCS100H1_RS01375. MetaNetX MNXR27708.
- 6-methyl-octanoyl-ACP + proton + Malonyl-[acyl-carrier protein] -> 8-methyl-3-oxo-decanoyl-ACP + acyl carrier protein + Carbon dioxide in the cytoplasm. 6-methyl-octanoyl-ACPmalonyl-[acyl-carrier-protein] C-acyltransferase (decarboxylating) (EC 2.3.1.41), encoded by HPBCS100H1_RS01410 and HPBCS100H1_RS04805. MetaNetX MNXR47556.
- 8-methyl-3-oxo-decanoyl-ACP + proton + Nicotinamide adenine dinucleotide phosphate - reduced <-> 8-methyl-3-hydroxy-decanoyl-ACP + Nicotinamide adenine dinucleotide phosphate in the cytoplasm. 8-methyl-3-oxo-decanoyl-ACPNADP+ oxidoreductase (EC 1.1.1.100), encoded by HPBCS100H1_RS04795 or HPBCS100H1_RS02585. MetaNetX MNXR27642.
- 8-methyl-3-hydroxy-decanoyl-ACP -> 8-methyl-trans-dec-2-enoyl-ACP + Water in the cytoplasm. 8-methyl-3-hydroxy-decanoyl-ACP hydro-lyase (EC 4.2.1.59), no gene assigned. MetaNetX MNXR27643.
- 8-methyl-trans-dec-2-enoyl-ACP + proton + Nicotinamide adenine dinucleotide - reduced -> 8-methyl-decanoyl-ACP + Nicotinamide adenine dinucleotide in the cytoplasm. 8-methyl-trans-dec-2-enoyl-ACPNAD+ oxidoreductase (A-specific) (EC 1.3.1.9), encoded by HPBCS100H1_RS01375. MetaNetX MNXR27709.
- 8-methyl-decanoyl-ACP + proton + Malonyl-[acyl-carrier protein] -> 10-methyl-3-oxo-dodecanoyl-ACP + acyl carrier protein + Carbon dioxide in the cytoplasm. 8-methyl-decanoyl-ACPmalonyl-[acyl-carrier-protein] C-acyltransferase (decarboxylating) (EC 2.3.1.41), encoded by HPBCS100H1_RS04805 and HPBCS100H1_RS01410. MetaNetX MNXR47557.
- 10-methyl-3-oxo-dodecanoyl-ACP + proton + Nicotinamide adenine dinucleotide phosphate - reduced <-> 10-methyl-3-hydroxy-dodecanoyl-ACP + Nicotinamide adenine dinucleotide phosphate in the cytoplasm. 10-methyl-3-oxo-dodecanoyl-ACPNADP+ oxidoreductase (EC 1.1.1.100), encoded by HPBCS100H1_RS04795 or HPBCS100H1_RS02585. MetaNetX MNXR27646.
- 10-methyl-3-hydroxy-dodecanoyl-ACP -> 10-methyl-trans-dodec-2-enoyl-ACP + Water in the cytoplasm. 10-methyl-3-hydroxy-dodecanoyl-ACP hydro-lyase (EC 4.2.1.59), no gene assigned. MetaNetX MNXR27647.
- 10-methyl-trans-dodec-2-enoyl-ACP + proton + Nicotinamide adenine dinucleotide - reduced -> 10-methyl-dodecanoyl-ACP + Nicotinamide adenine dinucleotide in the cytoplasm. 10-methyl-trans-dodec-2-enoyl-ACPNAD+ oxidoreductase (A-specific) (EC 1.3.1.9), encoded by HPBCS100H1_RS01375. MetaNetX MNXR27710.
- 10-methyl-dodecanoyl-ACP + proton + Malonyl-[acyl-carrier protein] -> 12-methyl-3-oxo-tetra-decanoyl-ACP + acyl carrier protein + Carbon dioxide in the cytoplasm. 10-methyl-dodecanoyl-ACPmalonyl-[acyl-carrier-protein] C-acyltransferase (decarboxylating) (EC 2.3.1.41), encoded by HPBCS100H1_RS04805 and HPBCS100H1_RS01410. MetaNetX MNXR47558.
- 12-methyl-3-oxo-tetra-decanoyl-ACP + proton + Nicotinamide adenine dinucleotide phosphate - reduced <-> 12-methyl-3-hydroxy-tetra-decanoyl-ACP + Nicotinamide adenine dinucleotide phosphate in the cytoplasm. 12-methyl-3-oxo-tetra-decanoyl-ACPNADP+ oxidoreductase (EC 1.1.1.100), encoded by HPBCS100H1_RS04795 or HPBCS100H1_RS02585. MetaNetX MNXR27650.
- 12-methyl-3-hydroxy-tetra-decanoyl-ACP -> 12-methyl-trans-tetra-dec-2-enoyl-ACP + Water in the cytoplasm. 12-methyl-3-hydroxy-tetra-decanoyl-ACP hydro-lyase (EC 4.2.1.59), no gene assigned. MetaNetX MNXR27651.
- 12-methyl-trans-tetra-dec-2-enoyl-ACP + proton + Nicotinamide adenine dinucleotide - reduced -> 12-methyl-tetra-decanoyl-ACP + Nicotinamide adenine dinucleotide in the cytoplasm. 12-methyl-trans-tetra-dec-2-enoyl-ACPNAD+ oxidoreductase (A-specific) (EC 1.3.1.9), encoded by HPBCS100H1_RS01375. MetaNetX MNXR27711.
- 12-methyl-tetra-decanoyl-ACP + proton + Malonyl-[acyl-carrier protein] -> 14-methyl-3-oxo-hexa-decanoyl-ACP + acyl carrier protein + Carbon dioxide in the cytoplasm. 12-methyl-tetra-decanoyl-ACPmalonyl-[acyl-carrier-protein] C-acyltransferase (decarboxylating) (EC 2.3.1.41), encoded by HPBCS100H1_RS01410 and HPBCS100H1_RS04805. MetaNetX MNXR47559.
- 14-methyl-3-oxo-hexa-decanoyl-ACP + proton + Nicotinamide adenine dinucleotide phosphate - reduced <-> 14-methyl-3-hydroxy-hexa-decanoyl-ACP + Nicotinamide adenine dinucleotide phosphate in the cytoplasm. 14-methyl-3-oxo-hexa-decanoyl-ACPNADP+ oxidoreductase (EC 1.1.1.100), encoded by HPBCS100H1_RS04795 or HPBCS100H1_RS02585. MetaNetX MNXR27654.
- 14-methyl-3-hydroxy-hexa-decanoyl-ACP -> 14-methyl-trans-hexa-dec-2-enoyl-ACP + Water in the cytoplasm. 14-methyl-3-hydroxy-hexa-decanoyl-ACP hydro-lyase (EC 4.2.1.59), no gene assigned. MetaNetX MNXR27655.
- 14-methyl-trans-hexa-dec-2-enoyl-ACP + proton + Nicotinamide adenine dinucleotide - reduced -> 14-methyl-hexa-decanoyl-ACP + Nicotinamide adenine dinucleotide in the cytoplasm. 14-methyl-trans-hexa-dec-2-enoyl-ACPNAD+ oxidoreductase (A-specific) (EC 1.3.1.9), encoded by HPBCS100H1_RS01375. MetaNetX MNXR27712.
- 10-methyl-trans-undec-2-enoyl-ACP + proton + Nicotinamide adenine dinucleotide - reduced -> 10-methyl-undecanoyl-ACP + Nicotinamide adenine dinucleotide in the cytoplasm. 10-methyl-trans-undec-2-enoyl-ACPNAD+ oxidoreductase (A-specific) (EC 1.3.1.9), encoded by HPBCS100H1_RS01375. MetaNetX MNXR27722.
- 10-methyl-undecanoyl-ACP + proton + Malonyl-[acyl-carrier protein] -> 12-methyl-3-oxo-tridecanoyl-ACP + acyl carrier protein + Carbon dioxide in the cytoplasm. 10-methyl-undecanoyl-ACPmalonyl-[acyl-carrier-protein] C-acyltransferase (decarboxylating) (EC 2.3.1.41), encoded by HPBCS100H1_RS01410 and HPBCS100H1_RS04805. MetaNetX MNXR47572.
- 12-methyl-3-oxo-tridecanoyl-ACP + proton + Nicotinamide adenine dinucleotide phosphate - reduced <-> 12-methyl-3-hydroxy-tridecanoyl-ACP + Nicotinamide adenine dinucleotide phosphate in the cytoplasm. 12-methyl-3-oxo-tridecanoyl-ACPNADP+ oxidoreductase (EC 1.1.1.100), encoded by HPBCS100H1_RS04795 or HPBCS100H1_RS02585. MetaNetX MNXR27700.
- 12-methyl-trans-tridec-2-enoyl-ACP + proton + Nicotinamide adenine dinucleotide - reduced -> 12-methyl-tridecanoyl-ACP + Nicotinamide adenine dinucleotide in the cytoplasm. 12-methyl-trans-tridec-2-enoyl-ACPNAD+ oxidoreductase (A-specific) (EC 1.3.1.9), encoded by HPBCS100H1_RS01375. MetaNetX MNXR27723.
- 12-methyl-tridecanoyl-ACP + proton + Malonyl-[acyl-carrier protein] -> 14-methyl-3-oxo-pentadecanoyl-ACP + acyl carrier protein + Carbon dioxide in the cytoplasm. 12-methyl-tridecanoyl-ACPmalonyl-[acyl-carrier-protein] C-acyltransferase (decarboxylating) (EC 2.3.1.41), encoded by HPBCS100H1_RS04805 and HPBCS100H1_RS01410. MetaNetX MNXR47573.
- 14-methyl-3-oxo-pentadecanoyl-ACP + proton + Nicotinamide adenine dinucleotide phosphate - reduced <-> 14-methyl-3-hydroxy-pentadecanoyl-ACP + Nicotinamide adenine dinucleotide phosphate in the cytoplasm. 14-methyl-3-oxo-pentadecanoyl-ACPNADP+ oxidoreductase (EC 1.1.1.100), encoded by HPBCS100H1_RS02585 or HPBCS100H1_RS04795. MetaNetX MNXR27704.
- 14-methyl-trans-pentadec-2-enoyl-ACP + proton + Nicotinamide adenine dinucleotide - reduced -> 14-methyl-pentadecanoyl-ACP + Nicotinamide adenine dinucleotide in the cytoplasm. 14-methyl-trans-pentadec-2-enoyl-ACPNAD+ oxidoreductase (A-specific) (EC 1.3.1.9), encoded by HPBCS100H1_RS01375. MetaNetX MNXR27724.
- 4-methyl-trans-pent-2-enoyl-ACP + proton + Nicotinamide adenine dinucleotide - reduced -> 4-methyl-pentanoyl-ACP + Nicotinamide adenine dinucleotide in the cytoplasm. 4-methyl-trans-pent-2-enoyl-ACPNAD+ oxidoreductase (A-specific) (EC 1.3.1.9), encoded by HPBCS100H1_RS01375. MetaNetX MNXR27719.
- 4-methyl-pentanoyl-ACP + proton + Malonyl-[acyl-carrier protein] -> 6-methyl-3-oxo-heptanoyl-ACP + acyl carrier protein + Carbon dioxide in the cytoplasm. 4-methyl-pentanoyl-ACPmalonyl-[acyl-carrier-protein] C-acyltransferase (decarboxylating) (EC 2.3.1.41), encoded by HPBCS100H1_RS01410 and HPBCS100H1_RS04805. MetaNetX MNXR47569.
- 6-methyl-3-oxo-heptanoyl-ACP + proton + Nicotinamide adenine dinucleotide phosphate - reduced <-> 6-methyl-3-hydroxy-heptanoyl-ACP + Nicotinamide adenine dinucleotide phosphate in the cytoplasm. 6-methyl-3-oxo-heptanoyl-ACPNADP+ oxidoreductase (EC 1.1.1.100), encoded by HPBCS100H1_RS04795 or HPBCS100H1_RS02585. MetaNetX MNXR27688.
- 6-methyl-trans-hept-2-enoyl-ACP + proton + Nicotinamide adenine dinucleotide - reduced -> 6-methyl-heptanoyl-ACP + Nicotinamide adenine dinucleotide in the cytoplasm. 6-methyl-trans-hept-2-enoyl-ACPNAD+ oxidoreductase (A-specific) (EC 1.3.1.9), encoded by HPBCS100H1_RS01375. MetaNetX MNXR27720.
- 6-methyl-heptanoyl-ACP + proton + Malonyl-[acyl-carrier protein] -> 8-methyl-3-oxo-nonanoyl-ACP + acyl carrier protein + Carbon dioxide in the cytoplasm. 6-methyl-heptanoyl-ACPmalonyl-[acyl-carrier-protein] C-acyltransferase (decarboxylating) (EC 2.3.1.41), encoded by HPBCS100H1_RS01410 and HPBCS100H1_RS04805. MetaNetX MNXR47570.
- 8-methyl-3-oxo-nonanoyl-ACP + proton + Nicotinamide adenine dinucleotide phosphate - reduced <-> 8-methyl-3-hydroxy-nonanoyl-ACP + Nicotinamide adenine dinucleotide phosphate in the cytoplasm. 8-methyl-3-oxo-nonanoyl-ACPNADP+ oxidoreductase (EC 1.1.1.100), encoded by HPBCS100H1_RS04795 or HPBCS100H1_RS02585. MetaNetX MNXR27692.
- 8-methyl-trans-non-2-enoyl-ACP + proton + Nicotinamide adenine dinucleotide - reduced -> 8-methyl-nonanoyl-ACP + Nicotinamide adenine dinucleotide in the cytoplasm. 8-methyl-trans-non-2-enoyl-ACPNAD+ oxidoreductase (A-specific) (EC 1.3.1.9), encoded by HPBCS100H1_RS01375. MetaNetX MNXR27721.
- 8-methyl-nonanoyl-ACP + proton + Malonyl-[acyl-carrier protein] -> 10-methyl-3-oxo-undecanoyl-ACP + acyl carrier protein + Carbon dioxide in the cytoplasm. 8-methyl-nonanoyl-ACPmalonyl-[acyl-carrier-protein] C-acyltransferase (decarboxylating) (EC 2.3.1.41), encoded by HPBCS100H1_RS01410 and HPBCS100H1_RS04805. MetaNetX MNXR47571.
- 10-methyl-3-oxo-undecanoyl-ACP + proton + Nicotinamide adenine dinucleotide phosphate - reduced <-> 10-methyl-3-hydroxy-undecanoyl-ACP + Nicotinamide adenine dinucleotide phosphate in the cytoplasm. 10-methyl-3-oxo-undecanoyl-ACPNADP+ oxidoreductase (EC 1.1.1.100), encoded by HPBCS100H1_RS02585 or HPBCS100H1_RS04795. MetaNetX MNXR27696.
- Acetyl-ACP + proton + Malonyl-[acyl-carrier protein] -> acyl carrier protein + Acetoacetyl-ACP + Carbon dioxide in the cytoplasm. beta-ketoacyl-ACP synthase (EC 2.3.1.41), encoded by HPBCS100H1_RS04805 and HPBCS100H1_RS01410. MetaNetX MNXR83172.
- Acetoacetyl-ACP + proton + Nicotinamide adenine dinucleotide phosphate - reduced <-> (3R)-3-Hydroxyacyl-[acyl-carrier protein] + Nicotinamide adenine dinucleotide phosphate in the cytoplasm. 3-oxoacyl-[acyl-carrier-protein] reductase (n-C4:0) (EC 1.1.1.100), encoded by HPBCS100H1_RS02585 or HPBCS100H1_RS04795 or WP_001160837.1. MetaNetX MNXR74285.
- (3R)-3-Hydroxyacyl-[acyl-carrier protein] -> But-2-enoyl-[acyl-carrier protein] + Water in the cytoplasm. 3-hydroxyacyl-[acyl-carrier-protein] dehydratase (n-C4:0) (EC 4.2.1.59), no gene assigned. MetaNetX MNXR71008.
- But-2-enoyl-[acyl-carrier protein] + proton + Nicotinamide adenine dinucleotide - reduced -> Butyryl-ACP (n-C4:0ACP) + Nicotinamide adenine dinucleotide in the cytoplasm. enoyl-[acyl-carrier-protein] reductase (NADH) (n-C4:0) (EC 1.3.1.9), encoded by HPBCS100H1_RS01375.
- Butyryl-ACP (n-C4:0ACP) + proton + Malonyl-[acyl-carrier protein] -> 3-Oxohexanoyl-[acyl-carrier protein] + acyl carrier protein + Carbon dioxide in the cytoplasm. 3-oxoacyl-[acyl-carrier-protein] synthase (n-C6:0) (EC 2.3.1.41), encoded by HPBCS100H1_RS04805 and HPBCS100H1_RS01410. MetaNetX MNXR81385.
- 3-Oxohexanoyl-[acyl-carrier protein] + proton + Nicotinamide adenine dinucleotide phosphate - reduced <-> (R)-3-Hydroxyhexanoyl-[acyl-carrier protein] + Nicotinamide adenine dinucleotide phosphate in the cytoplasm. 3-oxoacyl-[acyl-carrier-protein] reductase (n-C6:0) (EC 1.1.1.100), encoded by HPBCS100H1_RS04795 or HPBCS100H1_RS02585 or WP_001160837.1. MetaNetX MNXR68190.
- (R)-3-Hydroxyhexanoyl-[acyl-carrier protein] -> Water + trans-Hex-2-enoyl-[acyl-carrier protein] in the cytoplasm. 3-hydroxyacyl-[acyl-carrier-protein] dehydratase (n-C6:0) (EC 4.2.1.59), no gene assigned. MetaNetX MNXR68177.
- proton + Nicotinamide adenine dinucleotide - reduced + trans-Hex-2-enoyl-[acyl-carrier protein] -> Hexanoyl-ACP (n-C6:0ACP) + Nicotinamide adenine dinucleotide in the cytoplasm. enoyl-[acyl-carrier-protein] reductase (NADH) (n-C6:0) (EC 1.3.1.9), encoded by HPBCS100H1_RS01375. MetaNetX MNXR68780.
- proton + Hexanoyl-ACP (n-C6:0ACP) + Malonyl-[acyl-carrier protein] -> 3-Oxooctanoyl-[acyl-carrier protein] + acyl carrier protein + Carbon dioxide in the cytoplasm. 3-oxoacyl-[acyl-carrier-protein] synthase (n-C8:0) (EC 2.3.1.41), encoded by HPBCS100H1_RS04805 and HPBCS100H1_RS01410. MetaNetX MNXR81386.
- 3-Oxooctanoyl-[acyl-carrier protein] + proton + Nicotinamide adenine dinucleotide phosphate - reduced <-> (R)-3-Hydroxyoctanoyl-[acyl-carrier protein] + Nicotinamide adenine dinucleotide phosphate in the cytoplasm. 3-oxoacyl-[acyl-carrier-protein] reductase (n-C8:0) (EC 1.1.1.100), encoded by HPBCS100H1_RS02585 or HPBCS100H1_RS04795 or WP_001160837.1. MetaNetX MNXR68191.
- (R)-3-Hydroxyoctanoyl-[acyl-carrier protein] -> Water + trans-Oct-2-enoyl-[acyl-carrier protein] in the cytoplasm. 3-hydroxyacyl-[acyl-carrier-protein] dehydratase (n-C8:0) (EC 4.2.1.59), no gene assigned. MetaNetX MNXR68178.
- proton + Nicotinamide adenine dinucleotide - reduced + trans-Oct-2-enoyl-[acyl-carrier protein] -> Nicotinamide adenine dinucleotide + Octanoyl-ACP (n-C8:0ACP) in the cytoplasm. enoyl-[acyl-carrier-protein] reductase (NADH) (n-C8:0) (EC 1.3.1.9), encoded by HPBCS100H1_RS01375. MetaNetX MNXR68782.
- proton + Malonyl-[acyl-carrier protein] + Octanoyl-ACP (n-C8:0ACP) -> 3-Oxodecanoyl-[acyl-carrier protein] + acyl carrier protein + Carbon dioxide in the cytoplasm. 3-oxoacyl-[acyl-carrier-protein] synthase (n-C10:0) (EC 2.3.1.41), encoded by HPBCS100H1_RS04805 and HPBCS100H1_RS01410. MetaNetX MNXR81380.
- 3-Oxodecanoyl-[acyl-carrier protein] + proton + Nicotinamide adenine dinucleotide phosphate - reduced <-> (R)-3-Hydroxydecanoyl-[acyl-carrier protein] + Nicotinamide adenine dinucleotide phosphate in the cytoplasm. 3-oxoacyl-[acyl-carrier-protein] reductase (n-C10:0) (EC 1.1.1.100), encoded by HPBCS100H1_RS04795 or HPBCS100H1_RS02585 or WP_001160837.1. MetaNetX MNXR68183.
- (R)-3-Hydroxydecanoyl-[acyl-carrier protein] -> Water + trans-Dec-2-enoyl-[acyl-carrier protein] in the cytoplasm. 3-hydroxyacyl-[acyl-carrier-protein] dehydratase (n-C10:0) (EC 4.2.1.59), no gene assigned. MetaNetX MNXR68167.
- proton + Nicotinamide adenine dinucleotide - reduced + trans-Dec-2-enoyl-[acyl-carrier protein] -> Decanoyl-ACP (n-C10:0ACP) + Nicotinamide adenine dinucleotide in the cytoplasm. enoyl-[acyl-carrier-protein] reductase (NADH) (n-C10:0) (EC 1.3.1.9), encoded by HPBCS100H1_RS01375. MetaNetX MNXR68768.
- Decanoyl-ACP (n-C10:0ACP) + proton + Malonyl-[acyl-carrier protein] -> 3-Oxododecanoyl-[acyl-carrier protein] + acyl carrier protein + Carbon dioxide in the cytoplasm. 3-oxoacyl-[acyl-carrier-protein] synthase (n-C12:0) (EC 2.3.1.41), encoded by HPBCS100H1_RS01410 and HPBCS100H1_RS04805. MetaNetX MNXR81381.
- 3-Oxododecanoyl-[acyl-carrier protein] + proton + Nicotinamide adenine dinucleotide phosphate - reduced <-> (R)-3-Hydroxydodecanoyl-[acyl-carrier protein] + Nicotinamide adenine dinucleotide phosphate in the cytoplasm. 3-oxoacyl-[acyl-carrier-protein] reductase (n-C12:0) (EC 1.1.1.100), encoded by HPBCS100H1_RS02585 or HPBCS100H1_RS04795 or WP_001160837.1. MetaNetX MNXR68184.
- (R)-3-Hydroxydodecanoyl-[acyl-carrier protein] -> Water + trans-Dodec-2-enoyl-[acyl-carrier protein] in the cytoplasm. 3-hydroxyacyl-[acyl-carrier-protein] dehydratase (n-C12:0) (EC 4.2.1.59), no gene assigned. MetaNetX MNXR68168.
- proton + Nicotinamide adenine dinucleotide - reduced + trans-Dodec-2-enoyl-[acyl-carrier protein] -> Dodecanoyl-ACP (n-C12:0ACP) + Nicotinamide adenine dinucleotide in the cytoplasm. enoyl-[acyl-carrier-protein] reductase (NADH) (n-C12:0) (EC 1.3.1.9), encoded by HPBCS100H1_RS01375. MetaNetX MNXR68770.
- Dodecanoyl-ACP (n-C12:0ACP) + proton + Malonyl-[acyl-carrier protein] -> 3-Oxotetradecanoyl-[acyl-carrier protein] + acyl carrier protein + Carbon dioxide in the cytoplasm. 3-oxoacyl-[acyl-carrier-protein] synthase (n-C14:0) (EC 2.3.1.41), encoded by HPBCS100H1_RS01410 and HPBCS100H1_RS04805. MetaNetX MNXR81382.
- 3-Oxotetradecanoyl-[acyl-carrier protein] + proton + Nicotinamide adenine dinucleotide phosphate - reduced <-> (R)-3-Hydroxytetradecanoyl-[acyl-carrier protein] + Nicotinamide adenine dinucleotide phosphate in the cytoplasm. 3-oxoacyl-[acyl-carrier-protein] reductase (n-C14:0) (EC 1.1.1.100), encoded by HPBCS100H1_RS02585 or HPBCS100H1_RS04795 or WP_001160837.1. MetaNetX MNXR68185.
- (R)-3-Hydroxytetradecanoyl-[acyl-carrier protein] -> Water + trans-Tetradec-2-enoyl-[acyl-carrier protein] in the cytoplasm. 3-hydroxyacyl-[acyl-carrier-protein] dehydratase (n-C14:0) (EC 4.2.1.59), no gene assigned. MetaNetX MNXR68170.
- proton + Nicotinamide adenine dinucleotide - reduced + trans-Tetradec-2-enoyl-[acyl-carrier protein] -> Myristoyl-ACP (n-C14:0ACP) + Nicotinamide adenine dinucleotide in the cytoplasm. enoyl-[acyl-carrier-protein] reductase (NADH) (n-C14:0) (EC 1.3.1.9), encoded by HPBCS100H1_RS01375. MetaNetX MNXR68773.
- proton + Malonyl-[acyl-carrier protein] + Myristoyl-ACP (n-C14:0ACP) -> 3-Oxohexadecanoyl-[acyl-carrier protein] + acyl carrier protein + Carbon dioxide in the cytoplasm. 3-oxoacyl-[acyl-carrier-protein] synthase (n-C16:0) (EC 2.3.1.41), encoded by HPBCS100H1_RS04805 and HPBCS100H1_RS01410. MetaNetX MNXR81383.
- 3-Oxohexadecanoyl-[acyl-carrier protein] + proton + Nicotinamide adenine dinucleotide phosphate - reduced <-> R-3-hydroxypalmitoyl-[acyl-carrier protein] + Nicotinamide adenine dinucleotide phosphate in the cytoplasm. 3-oxoacyl-[acyl-carrier-protein] reductase (n-C16:0) (EC 1.1.1.100), encoded by HPBCS100H1_RS04795 or HPBCS100H1_RS02585 or WP_001160837.1. MetaNetX MNXR68186.
- R-3-hydroxypalmitoyl-[acyl-carrier protein] -> Water + trans-Hexadec-2-enoyl-[acyl-carrier protein] in the cytoplasm. 3-hydroxyacyl-[acyl-carrier-protein] dehydratase (n-C16:0) (EC 4.2.1.59), no gene assigned. MetaNetX MNXR68172.
- proton + Nicotinamide adenine dinucleotide - reduced + trans-Hexadec-2-enoyl-[acyl-carrier protein] -> Nicotinamide adenine dinucleotide + Palmitoyl-ACP (n-C16:0ACP) in the cytoplasm. enoyl-[acyl-carrier-protein] reductase (NADH) (n-C16:0) (EC 1.3.1.9), encoded by HPBCS100H1_RS01375. MetaNetX MNXR74372.
- proton + Malonyl-[acyl-carrier protein] + Palmitoyl-ACP (n-C16:0ACP) -> 3-Oxooctadecanoyl-[acyl-carrier protein] + acyl carrier protein + Carbon dioxide in the cytoplasm. 3-oxoacyl-[acyl-carrier-protein] synthase (n-C18:0) (EC 2.3.1.41), encoded by HPBCS100H1_RS01410 and HPBCS100H1_RS04805. MetaNetX MNXR79893.
- 3-Oxooctadecanoyl-[acyl-carrier protein] + proton + Nicotinamide adenine dinucleotide phosphate - reduced <-> (R)-3-Hydroxyoctadecanoyl-[acyl-carrier protein] + Nicotinamide adenine dinucleotide phosphate in the cytoplasm. 3-oxoacyl-[acyl-carrier-protein] reductase (n-C18:0) (EC 1.1.1.100), encoded by HPBCS100H1_RS04795 or HPBCS100H1_RS02585. MetaNetX MNXR27735.
- (R)-3-Hydroxyoctadecanoyl-[acyl-carrier protein] -> Water + trans-octadec-2-enoyl-[acyl-carrier protein] in the cytoplasm. 3-hydroxyacyl-[acyl-carrier-protein] dehydratase (n-C18:0) (EC 4.2.1.59), no gene assigned. MetaNetX MNXR27736.
- proton + Nicotinamide adenine dinucleotide - reduced + trans-octadec-2-enoyl-[acyl-carrier protein] -> Nicotinamide adenine dinucleotide + Octadecanoyl-ACP (n-C18:0ACP) in the cytoplasm. enoyl-[acyl-carrier-protein] reductase (NADH) (n-C18:0) (EC 1.3.1.9), encoded by HPBCS100H1_RS01375. MetaNetX MNXR27738.
- 3-Oxostearoyl-ACP + proton + Nicotinamide adenine dinucleotide phosphate - reduced -> 3-Hydroxystearoyl-ACP + Nicotinamide adenine dinucleotide phosphate in the cytoplasm. Fatty Acid Synthase Polyunsaturated Fatty Acid Biosynthesis (EC 2.3.1.85), encoded by WP_001160837.1. MetaNetX MNXR68187.